A KEGG organism pathway
Organism: Paracoccus ferrooxidans (Prokaryotes > Bacteria > Alphaproteobacteria > Paracoccus) (part 5 of 9)
Derived from the reference map by orthology, which does not show that the pathway is active here.

## Reaction sequence 70
6. 5-Amino-6-(1-D-ribitylamino)uracil + L-3,4-Dihydroxybutan-2-one 4-phosphate <=> 6,7-Dimethyl-8-(D-ribityl)lumazine. 5-Amino-6-(1-D-ribitylamino)uracil + L-3,4-Dihydroxybutan-2-one 4-phosphate <=> 6,7-Dimethyl-8-(D-ribityl)lumazine + 2 H2O + Orthophosphate (R04457, EC 2.5.1.78). Catalysed by 6,7-dimethyl-8-ribityllumazine synthase: E3U26_03025.
7. 6,7-Dimethyl-8-(D-ribityl)lumazine <=> Riboflavin. 2 6,7-Dimethyl-8-(D-ribityl)lumazine <=> Riboflavin + 5-Amino-6-(1-D-ribitylamino)uracil (R00066, EC 2.5.1.9). Catalysed by riboflavin synthase: E3U26_03040.
8. Riboflavin <=> FMN. ATP + Riboflavin <=> ADP + FMN (R00549, EC 2.7.1.26). Catalysed by riboflavin kinase / FMN adenylyltransferase: E3U26_02270, E3U26_16605.
9. FMN <=> FAD. ATP + FMN <=> Diphosphate + FAD (R00161, EC 2.7.7.2). Catalysed by riboflavin kinase / FMN adenylyltransferase: E3U26_02270, E3U26_16605.

## Reaction sequence 71 (genes listed for only part of it)
1. L-Aspartate <=> 4-Phospho-L-aspartate. Reaction R00480 (E3U26_11595), as in step 1 of reaction sequence 10.
2. 4-Phospho-L-aspartate <=> L-Aspartate 4-semialdehyde. Reaction R02291 (E3U26_08580), as in step 2 of reaction sequence 10.
3. L-Aspartate 4-semialdehyde <=> L-Homoserine. L-Homoserine + NAD+ <=> L-Aspartate 4-semialdehyde + NADH + H+ (R01773, EC 1.1.1.3). Catalysed by homoserine dehydrogenase: E3U26_23835. Alternatively: L-Homoserine + NADP+ <=> L-Aspartate 4-semialdehyde + NADPH + H+ (R01775, EC 1.1.1.3). Catalysed by homoserine dehydrogenase: E3U26_23835.
4. L-Homoserine <=> O-Succinyl-L-homoserine. Succinyl-CoA + L-Homoserine <=> CoA + O-Succinyl-L-homoserine (R01777, EC 2.3.1.46). Catalysed by homoserine O-succinyltransferase/O-acetyltransferase: E3U26_23950.
5. O-Succinyl-L-homoserine <=> L-Cystathionine. Reaction R03260. No gene is listed for this step.
6. From the product of step 3: L-Homoserine <=> O-Phospho-L-homoserine. Reaction R01771. No gene is listed for this step.
7. O-Phospho-L-homoserine <=> L-Cystathionine. Reaction R13363. No gene is listed for this step.
8. L-Cystathionine <=> L-Homocysteine. L-Cystathionine + H2O <=> L-Homocysteine + Ammonia + Pyruvate (R01286, EC 4.4.1.13). Catalysed by cysteine-S-conjugate beta-lyase: E3U26_10860.
9. L-Homocysteine <=> L-Methionine. 5-Methyltetrahydrofolate + L-Homocysteine <=> Tetrahydrofolate + L-Methionine (R00946, EC 2.1.1.13). Catalysed by 5-methyltetrahydrofolate--homocysteine methyltransferase: metH (E3U26_12205), bmt (E3U26_21605). Alternatively: 5-Methyltetrahydropteroyltri-L-glutamate + L-Homocysteine <=> Tetrahydropteroyltri-L-glutamate + L-Methionine (R04405, EC 2.1.1.14). Catalysed by 5-methyltetrahydropteroyltriglutamate--homocysteine methyltransferase: E3U26_23310.

## Reaction sequence 72 (genes listed for only part of it)
1. D-Glyceraldehyde 3-phosphate + Pyruvate <=> 1-Deoxy-D-xylulose 5-phosphate. Pyruvate + D-Glyceraldehyde 3-phosphate <=> 1-Deoxy-D-xylulose 5-phosphate + CO2 (R05636, EC 2.2.1.7). Catalysed by 1-deoxy-D-xylulose-5-phosphate synthase: E3U26_06920.
2. 1-Deoxy-D-xylulose 5-phosphate <=> 2-C-Methyl-D-erythritol 4-phosphate. 2-C-Methyl-D-erythritol 4-phosphate + NADP+ <=> 1-Deoxy-D-xylulose 5-phosphate + NADPH + H+ (R05688, EC 1.1.1.267). Catalysed by 1-deoxy-D-xylulose-5-phosphate reductoisomerase: E3U26_21960.
3. 2-C-Methyl-D-erythritol 4-phosphate <=> 4-(Cytidine 5'-diphospho)-2-C-methyl-D-erythritol. 2-C-Methyl-D-erythritol 4-phosphate + CTP <=> 4-(Cytidine 5'-diphospho)-2-C-methyl-D-erythritol + Diphosphate (R05633, EC 2.7.7.60). Catalysed by 2-C-methyl-D-erythritol 4-phosphate cytidylyltransferase / 2-C-methyl-D-erythritol 2,4-cyclodiphosphate synthase: E3U26_02295.
4. 4-(Cytidine 5'-diphospho)-2-C-methyl-D-erythritol <=> 2-Phospho-4-(cytidine 5'-diphospho)-2-C-methyl-D-erythritol. 4-(Cytidine 5'-diphospho)-2-C-methyl-D-erythritol + ATP <=> 2-Phospho-4-(cytidine 5'-diphospho)-2-C-methyl-D-erythritol + ADP (R05634, EC 2.7.1.148). Catalysed by 4-diphosphocytidyl-2-C-methyl-D-erythritol kinase: E3U26_06805.
5. 2-Phospho-4-(cytidine 5'-diphospho)-2-C-methyl-D-erythritol <=> 2-C-Methyl-D-erythritol 2,4-cyclodiphosphate. 2-Phospho-4-(cytidine 5'-diphospho)-2-C-methyl-D-erythritol <=> 2-C-Methyl-D-erythritol 2,4-cyclodiphosphate + CMP (R05637, EC 4.6.1.12). Catalysed by 2-C-methyl-D-erythritol 4-phosphate cytidylyltransferase / 2-C-methyl-D-erythritol 2,4-cyclodiphosphate synthase: E3U26_02295.
6. 2-C-Methyl-D-erythritol 2,4-cyclodiphosphate <=> 1-Hydroxy-2-methyl-2-butenyl 4-diphosphate. 2-C-Methyl-D-erythritol 2,4-cyclodiphosphate + 2 Reduced ferredoxin <=> 1-Hydroxy-2-methyl-2-butenyl 4-diphosphate + H2O + 2 Oxidized ferredoxin (R08689, EC 1.17.7.1). Catalysed by (E)-4-hydroxy-3-methylbut-2-enyl-diphosphate synthase: ispG (E3U26_20365). Alternatively: 1-Hydroxy-2-methyl-2-butenyl 4-diphosphate + H2O + Oxidized flavodoxin <=> 2-C-Methyl-D-erythritol 2,4-cyclodiphosphate + Reduced flavodoxin (R10859, EC 1.17.7.3). Catalysed by (E)-4-hydroxy-3-methylbut-2-enyl-diphosphate synthase: ispG.
7. 1-Hydroxy-2-methyl-2-butenyl 4-diphosphate <=> Isopentenyl diphosphate. 1-Hydroxy-2-methyl-2-butenyl 4-diphosphate + 2 Reduced ferredoxin + 2 H+ <=> Isopentenyl diphosphate + 2 Oxidized ferredoxin + H2O (R05884, EC 1.17.7.4). Catalysed by 4-hydroxy-3-methylbut-2-en-1-yl diphosphate reductase: ispH (E3U26_04070).
8. Isopentenyl diphosphate <=> Dimethylallyl diphosphate. Reaction R01123. No gene is listed for this step.

## Reaction sequence 73 (genes listed for only part of it)
1. Phenylacetic acid <=> Phenylacetyl-CoA. ATP + Phenylacetic acid + CoA <=> AMP + Diphosphate + Phenylacetyl-CoA (R02539, EC 6.2.1.30). Catalysed by phenylacetate-CoA ligase: paaF (E3U26_15275).
2. Phenylacetyl-CoA <=> 2-(1,2-Epoxy-1,2-dihydrophenyl)acetyl-CoA. Phenylacetyl-CoA + Oxygen + NADPH + H+ <=> 2-(1,2-Epoxy-1,2-dihydrophenyl)acetyl-CoA + H2O + NADP+ (R09838, EC 1.14.13.149). Catalysed by ring-1,2-phenylacetyl-CoA epoxidase subunit PaaA: paaA (E3U26_16575); ring-1,2-phenylacetyl-CoA epoxidase subunit PaaC: paaI (E3U26_16565); ring-1,2-phenylacetyl-CoA epoxidase subunit PaaD: paaJ (E3U26_16560); ring-1,2-phenylacetyl-CoA epoxidase subunit PaaE: paaK (E3U26_16555).
3. 2-(1,2-Epoxy-1,2-dihydrophenyl)acetyl-CoA <=> 2-Oxepin-2(3H)-ylideneacetyl-CoA (R09837, EC 5.3.3.18). Catalysed by 2-(1,2-epoxy-1,2-dihydrophenyl)acetyl-CoA isomerase: E3U26_13215, E3U26_15285, E3U26_22685.
4. 2-Oxepin-2(3H)-ylideneacetyl-CoA <=> 3-Oxo-5,6-dehydrosuberyl-CoA semialdehyde. 2-Oxepin-2(3H)-ylideneacetyl-CoA + H2O <=> 3-Oxo-5,6-dehydrosuberyl-CoA semialdehyde (R09836, EC 3.3.2.12). Catalysed by oxepin-CoA hydrolase / 3-oxo-5,6-dehydrosuberyl-CoA semialdehyde dehydrogenase: paaZ (E3U26_16545).
5. 3-Oxo-5,6-dehydrosuberyl-CoA semialdehyde <=> 3-Oxo-5,6-dehydrosuberyl-CoA. 3-Oxo-5,6-dehydrosuberyl-CoA semialdehyde + NADP+ + H2O <=> 3-Oxo-5,6-dehydrosuberyl-CoA + NADPH + H+ (R09820, EC 1.2.1.91). Catalysed by oxepin-CoA hydrolase / 3-oxo-5,6-dehydrosuberyl-CoA semialdehyde dehydrogenase: paaZ.
6. 3-Oxo-5,6-dehydrosuberyl-CoA <=> 5-Carboxy-2-pentenoyl-CoA. 3-Oxo-5,6-dehydrosuberyl-CoA + CoA <=> 5-Carboxy-2-pentenoyl-CoA + Acetyl-CoA (R09839, EC 2.3.1.223). Catalysed by 2-(1,2-epoxy-1,2-dihydrophenyl)acetyl-CoA isomerase: E3U26_13215, E3U26_15285, E3U26_22685.
7. 5-Carboxy-2-pentenoyl-CoA <=> (3S)-3-Hydroxyadipyl-CoA. 5-Carboxy-2-pentenoyl-CoA + H2O <=> (3S)-3-Hydroxyadipyl-CoA (R06942, EC 4.2.1.17). Catalysed by 3-hydroxyacyl-CoA dehydrogenase / enoyl-CoA hydratase / 3-hydroxybutyryl-CoA epimerase: E3U26_17810.
8. (3S)-3-Hydroxyadipyl-CoA <=> 3-Oxoadipyl-CoA. (3S)-3-Hydroxyadipyl-CoA + NAD+ <=> 3-Oxoadipyl-CoA + NADH + H+ (R06941, EC 1.1.1.157, 1.1.1.35). Catalysed by 3-hydroxybutyryl-CoA dehydrogenase: E3U26_09615, E3U26_13035; 3-hydroxyacyl-CoA dehydrogenase / enoyl-CoA hydratase / 3-hydroxybutyryl-CoA epimerase: E3U26_17810.
9. 3-Oxoadipyl-CoA <=> Succinyl-CoA. Reaction R00829. No gene is listed for this step.

## Reaction sequence 74
1. L-Glutamine <=> Carbamoyl phosphate. 2 ATP + L-Glutamine + HCO3- + H2O <=> 2 ADP + Orthophosphate + L-Glutamate + Carbamoyl phosphate (R00575, EC 6.3.5.5). Catalysed by carbamoyl-phosphate synthase large subunit: carB (E3U26_20010); carbamoyl-phosphate synthase small subunit: E3U26_11375.
2. Carbamoyl phosphate <=> N-Carbamoyl-L-aspartate. Carbamoyl phosphate + L-Aspartate <=> Orthophosphate + N-Carbamoyl-L-aspartate (R01397, EC 2.1.3.2). Catalysed by aspartate carbamoyltransferase catalytic subunit: E3U26_09600.
3. N-Carbamoyl-L-aspartate <=> (S)-Dihydroorotate. (S)-Dihydroorotate + H2O <=> N-Carbamoyl-L-aspartate (R01993, EC 3.5.2.3). Catalysed by dihydroorotase: E3U26_09605, pyrC (E3U26_17390).
4. (S)-Dihydroorotate <=> Orotate. (S)-Dihydroorotate + Quinone <=> Orotate + Hydroquinone (R01868, EC 1.3.5.2). Catalysed by dihydroorotate dehydrogenase: E3U26_17745. Alternatively: (S)-Dihydroorotate + NAD+ <=> Orotate + H+ + NADH (R01869, EC 1.3.1.14). Catalysed by dihydroorotate dehydrogenase (NAD+) catalytic subunit: E3U26_15815.
5. Orotate + 5-Phospho-alpha-D-ribose 1-diphosphate <=> Orotidine 5'-phosphate. Orotidine 5'-phosphate + Diphosphate <=> Orotate + 5-Phospho-alpha-D-ribose 1-diphosphate (R01870, EC 2.4.2.10). Catalysed by orotate phosphoribosyltransferase: E3U26_17395.
6. Orotidine 5'-phosphate <=> UMP. Orotidine 5'-phosphate <=> UMP + CO2 (R00965, EC 4.1.1.23). Catalysed by orotidine-5'-phosphate decarboxylase: pyrF (E3U26_07970).

## Reaction sequence 75 (genes listed for only part of it)
1. Chorismate <=> 4-Hydroxybenzoate. Reaction R01302. No gene is listed for this step.
2. 4-Hydroxybenzoate + all-trans-Polyprenyl diphosphate <=> 4-Hydroxy-3-polyprenylbenzoate. all-trans-Polyprenyl diphosphate + 4-Hydroxybenzoate <=> 4-Hydroxy-3-polyprenylbenzoate + Diphosphate (R05000, EC 2.5.1.39). Catalysed by 4-hydroxybenzoate polyprenyltransferase: E3U26_10740.
3. 4-Hydroxy-3-polyprenylbenzoate <=> 2-Polyprenylphenol. 2-Polyprenylphenol + CO2 <=> 4-Hydroxy-3-polyprenylbenzoate (R04985, EC 4.1.1.98). Catalysed by 4-hydroxy-3-polyprenylbenzoate decarboxylase: E3U26_22465; flavin prenyltransferase: E3U26_22460.
4. 2-Polyprenylphenol <=> 2-Polyprenyl-6-hydroxyphenol. 2-Polyprenylphenol + Prephenate + Acceptor <=> 2-Polyprenyl-6-hydroxyphenol + Phenylpyruvate + CO2 + Reduced acceptor (R13439, EC 1.97.1.15). Catalysed by 2-(all-trans-polyprenyl)phenol 6-hydroxylase (prephenate) UbiU: E3U26_22475; 2-(all-trans-polyprenyl)phenol 6-hydroxylase (prephenate) UbiV: E3U26_22480.
5. 2-Polyprenyl-6-hydroxyphenol <=> 2-Polyprenyl-6-methoxyphenol. 2-Polyprenyl-6-hydroxyphenol + S-Adenosyl-L-methionine <=> 2-Polyprenyl-6-methoxyphenol + S-Adenosyl-L-homocysteine (R08769, EC 2.1.1.222). Catalysed by 2-polyprenyl-6-hydroxyphenyl methylase / 3-demethylubiquinone-9 3-methyltransferase: ubiG (E3U26_09410).
6. 2-Polyprenyl-6-methoxyphenol <=> 2-Methoxy-6-all-trans-polyprenyl-1,4-benzoquinol. 2-Polyprenyl-6-methoxyphenol + Prephenate + Acceptor <=> 2-Methoxy-6-all-trans-polyprenyl-1,4-benzoquinol + Phenylpyruvate + CO2 + Reduced acceptor (R13440, EC 1.97.1.15). Catalysed by 2-(all-trans-polyprenyl)phenol 6-hydroxylase (prephenate) UbiU: E3U26_22475; 2-(all-trans-polyprenyl)phenol 6-hydroxylase (prephenate) UbiV: E3U26_22480.
7. 2-Methoxy-6-all-trans-polyprenyl-1,4-benzoquinol <=> 5-Methoxy-2-methyl-3-(all-trans-polyprenyl)benzene-1,4-diol. S-Adenosyl-L-methionine + 2-Methoxy-6-all-trans-polyprenyl-1,4-benzoquinol <=> S-Adenosyl-L-homocysteine + 5-Methoxy-2-methyl-3-(all-trans-polyprenyl)benzene-1,4-diol (R09737, EC 2.1.1.201). Catalysed by demethylmenaquinone methyltransferase / 2-methoxy-6-polyprenyl-1,4-benzoquinol methylase: ubiE (E3U26_24015).
8. 5-Methoxy-2-methyl-3-(all-trans-polyprenyl)benzene-1,4-diol <=> 3-Demethylubiquinol. 5-Methoxy-2-methyl-3-(all-trans-polyprenyl)benzene-1,4-diol + Prephenate + Acceptor <=> 3-Demethylubiquinol + Phenylpyruvate + CO2 + Reduced acceptor (R13441, EC 1.97.1.15). Catalysed by 2-(all-trans-polyprenyl)phenol 6-hydroxylase (prephenate) UbiU: E3U26_22475; 2-(all-trans-polyprenyl)phenol 6-hydroxylase (prephenate) UbiV: E3U26_22480.
9. 3-Demethylubiquinol <=> Ubiquinol. S-Adenosyl-L-methionine + 3-Demethylubiquinol <=> S-Adenosyl-L-homocysteine + Ubiquinol (R12657, EC 2.1.1.64). Catalysed by 2-polyprenyl-6-hydroxyphenyl methylase / 3-demethylubiquinone-9 3-methyltransferase: ubiG.

## Reaction sequence 76 (genes listed for only part of it)
1. D-Erythrose 4-phosphate <=> 4-Phospho-D-erythronate. Reaction R01825. No gene is listed for this step.
2. 4-Phospho-D-erythronate <=> 2-Oxo-3-hydroxy-4-phosphobutanoate. Reaction R04210. No gene is listed for this step.
3. 2-Oxo-3-hydroxy-4-phosphobutanoate <=> O-Phospho-4-hydroxy-L-threonine. O-Phospho-4-hydroxy-L-threonine + 2-Oxoglutarate <=> 2-Oxo-3-hydroxy-4-phosphobutanoate + L-Glutamate (R05085, EC 2.6.1.52). Catalysed by phosphoserine aminotransferase: E3U26_04960.
4. O-Phospho-4-hydroxy-L-threonine <=> 2-Amino-3-oxo-4-phosphonooxybutyrate. O-Phospho-4-hydroxy-L-threonine + NAD+ <=> 2-Amino-3-oxo-4-phosphonooxybutyrate + NADH + H+ (R05681, EC 1.1.1.262). Catalysed by 4-hydroxythreonine-4-phosphate dehydrogenase: pdxA (E3U26_12015).
5. 2-Amino-3-oxo-4-phosphonooxybutyrate <=> 3-Amino-2-oxopropyl phosphate. 2-Amino-3-oxo-4-phosphonooxybutyrate <=> 3-Amino-2-oxopropyl phosphate + CO2 (R07406, EC 1.1.1.262). Catalysed by 4-hydroxythreonine-4-phosphate dehydrogenase: pdxA.
6. 3-Amino-2-oxopropyl phosphate <=> Pyridoxine phosphate. 3-Amino-2-oxopropyl phosphate + 1-Deoxy-D-xylulose 5-phosphate <=> Pyridoxine phosphate + Orthophosphate + 2 H2O (R05838, EC 2.6.99.2). Catalysed by pyridoxine 5-phosphate synthase: E3U26_06810.
7. Pyridoxine phosphate <=> Pyridoxal phosphate. Pyridoxine phosphate + Oxygen <=> Hydrogen peroxide + Pyridoxal phosphate (R00278, EC 1.4.3.5). Catalysed by pyridoxamine 5'-phosphate oxidase: pdxH (E3U26_11570).

## Reaction sequence 77 (genes listed for only part of it)
1. Betaine <=> N,N-Dimethylglycine. Betaine + NADH + H+ + Oxygen <=> N,N-Dimethylglycine + NAD+ + Formaldehyde + H2O (R13016, EC 1.14.13.251). Catalysed by glycine betaine monooxygenase A: E3U26_13925, E3U26_16160; glycine betaine monooxygenase B: E3U26_13930, E3U26_16155.
2. N,N-Dimethylglycine <=> Sarcosine. Reaction R01564 or R01565 or R13028. No gene is listed for this step.
3. Sarcosine <=> Glycine. Sarcosine + H2O + Oxygen <=> Glycine + Formaldehyde + Hydrogen peroxide (R00610, EC 1.5.3.1). Catalysed by sarcosine oxidase, subunit alpha: E3U26_10195, E3U26_18145; sarcosine oxidase, subunit beta: E3U26_10180, E3U26_18135; sarcosine oxidase, subunit delta: E3U26_10190, E3U26_18140; sarcosine oxidase, subunit gamma: E3U26_10200, E3U26_18150. Alternatively: Sarcosine + Tetrahydrofolate + Oxygen <=> Glycine + 5,10-Methylenetetrahydrofolate + Hydrogen peroxide (R12967, EC 1.5.3.24). Catalysed by sarcosine oxidase, subunit alpha: E3U26_10195, E3U26_18145; sarcosine oxidase, subunit beta: E3U26_10180, E3U26_18135; sarcosine oxidase, subunit delta: E3U26_10190, E3U26_18140; sarcosine oxidase, subunit gamma: E3U26_10200, E3U26_18150.
4. Glycine <=> L-Serine. Reaction R00945 (E3U26_17035), as in step 1 of reaction sequence 34.
5. L-Serine <=> Pyruvate. L-Serine <=> Pyruvate + Ammonia (R00220, EC 4.3.1.17, 4.3.1.19). Catalysed by L-serine dehydratase: E3U26_22040; threonine dehydratase: eutB (E3U26_07260), E3U26_10110.

## Reaction sequence 78 (genes listed for only part of it)
1. Sulfur-carrier protein <=> Adenylyl-[sulfur-carrier protein]. Reaction R07459. No gene is listed for this step.
2. Adenylyl-[sulfur-carrier protein] <=> Thiocarboxy-[sulfur-carrier protein]. Reaction R07461. No gene is listed for this step.
3. New starting compound: Glycine <=> Iminoglycine. Glycine + Oxygen <=> Iminoglycine + Hydrogen peroxide (R07463, EC 1.4.3.19). Catalysed by glycine oxidase: E3U26_06110, E3U26_08080.
4. 1-Deoxy-D-xylulose 5-phosphate + Iminoglycine + Thiocarboxy-[sulfur-carrier protein] <=> 2-[(2R,5Z)-2-Carboxy-4-methylthiazol-5(2H)-ylidene]ethyl phosphate. 1-Deoxy-D-xylulose 5-phosphate + Iminoglycine + Thiocarboxy-[sulfur-carrier protein] <=> 2-[(2R,5Z)-2-Carboxy-4-methylthiazol-5(2H)-ylidene]ethyl phosphate + Sulfur-carrier protein + 2 H2O (R10247, EC 2.8.1.10). Catalysed by thiazole synthase: E3U26_08090.
5. 2-[(2R,5Z)-2-Carboxy-4-methylthiazol-5(2H)-ylidene]ethyl phosphate <=> 2-(2-Carboxy-4-methylthiazol-5-yl)ethyl phosphate. Reaction R09977. No gene is listed for this step.
6. New starting compound: Aminoimidazole ribotide <=> 4-Amino-2-methyl-5-(phosphooxymethyl)pyrimidine. Aminoimidazole ribotide + S-Adenosyl-L-methionine <=> 4-Amino-2-methyl-5-(phosphooxymethyl)pyrimidine + 5'-Deoxyadenosine + L-Methionine + Formate + CO (R03472, EC 4.1.99.17). Catalysed by phosphomethylpyrimidine synthase: thiC (E3U26_14150).
7. 4-Amino-2-methyl-5-(phosphooxymethyl)pyrimidine <=> 4-Amino-5-hydroxymethyl-2-methylpyrimidine diphosphate. ATP + 4-Amino-2-methyl-5-(phosphooxymethyl)pyrimidine <=> ADP + 4-Amino-5-hydroxymethyl-2-methylpyrimidine diphosphate (R04509, EC 2.7.4.7). Catalysed by hydroxymethylpyrimidine/phosphomethylpyrimidine kinase: thiD (E3U26_08075).
8. 4-Amino-5-hydroxymethyl-2-methylpyrimidine diphosphate + 2-(2-Carboxy-4-methylthiazol-5-yl)ethyl phosphate <=> Thiamin monophosphate. 4-Amino-5-hydroxymethyl-2-methylpyrimidine diphosphate + 2-(2-Carboxy-4-methylthiazol-5-yl)ethyl phosphate <=> Thiamin monophosphate + Diphosphate + CO2 (R10712, EC 2.5.1.3). Catalysed by thiamine-phosphate pyrophosphorylase: E3U26_08095, E3U26_23650.
9. Thiamin monophosphate <=> Thiamin diphosphate. Reaction R00617. No gene is listed for this step.

## Reaction sequence 79 (genes listed for only part of it)
1. D-Glucuronate <=> D-Fructuronate. Reaction R01482. No gene is listed for this step.
2. D-Fructuronate <=> D-Mannonate. D-Mannonate + NAD+ <=> D-Fructuronate + NADH + H+ (R02454, EC 1.1.1.57). Catalysed by fructuronate reductase: E3U26_13115.
3. D-Mannonate <=> 2-Dehydro-3-deoxy-D-gluconate. D-Mannonate <=> 2-Dehydro-3-deoxy-D-gluconate + H2O (R05606, EC 4.2.1.8). Catalysed by mannonate dehydratase: uxuA (E3U26_13110).
4. 2-Dehydro-3-deoxy-D-gluconate <=> 2-Dehydro-3-deoxy-6-phospho-D-gluconate. ATP + 2-Dehydro-3-deoxy-D-gluconate <=> ADP + 2-Dehydro-3-deoxy-6-phospho-D-gluconate (R01541, EC 2.7.1.45). Catalysed by 2-dehydro-3-deoxygluconokinase: E3U26_13045, E3U26_13120.
5. 2-Dehydro-3-deoxy-6-phospho-D-gluconate <=> Pyruvate + D-Glyceraldehyde 3-phosphate. Reaction R05605 (eda), as in step 4 of reaction sequence 35.

## Reaction sequence 80 (genes listed for only part of it)
1. L-Tyrosine <=> 3-(4-Hydroxyphenyl)pyruvate. L-Tyrosine + 2-Oxoglutarate <=> 3-(4-Hydroxyphenyl)pyruvate + L-Glutamate (R00734, EC 2.6.1.1, 2.6.1.9). Catalysed by aspartate aminotransferase: E3U26_18025, E3U26_18750; aspartate aminotransferase: E3U26_10765; histidinol-phosphate aminotransferase: E3U26_02925, E3U26_10880.
2. 3-(4-Hydroxyphenyl)pyruvate <=> Homogentisate. 3-(4-Hydroxyphenyl)pyruvate + Oxygen <=> Homogentisate + CO2 (R02521, EC 1.13.11.27). Catalysed by 4-hydroxyphenylpyruvate dioxygenase: hppD (E3U26_20470).
3. Homogentisate <=> 4-Maleylacetoacetate. Homogentisate + Oxygen <=> 4-Maleylacetoacetate (R02519, EC 1.13.11.5). Catalysed by homogentisate 1,2-dioxygenase: E3U26_17065.
4. 4-Maleylacetoacetate <=> 4-Fumarylacetoacetate. Reaction R03181. No gene is listed for this step.
5. 4-Fumarylacetoacetate <=> Acetoacetate + Fumarate. Acetoacetate + Fumarate <=> 4-Fumarylacetoacetate + H2O (R01364, EC 3.7.1.2). Catalysed by fumarylacetoacetase: fahA (E3U26_16840).

## Reaction sequence 81
1. Sulfate <=> Adenylyl sulfate. ATP + Sulfate <=> Diphosphate + Adenylyl sulfate (R00529, EC 2.7.7.4). Catalysed by bifunctional enzyme CysN/CysC: cysN (E3U26_22930); sulfate adenylyltransferase subunit 2: cysD (E3U26_22925).
2. Adenylyl sulfate <=> 3'-Phosphoadenylyl sulfate. ATP + Adenylyl sulfate <=> ADP + 3'-Phosphoadenylyl sulfate (R00509, EC 2.7.1.25). Catalysed by bifunctional enzyme CysN/CysC: cysN.
3. 3'-Phosphoadenylyl sulfate <=> Sulfite. Thioredoxin + 3'-Phosphoadenylyl sulfate <=> Thioredoxin disulfide + Sulfite + Adenosine 3',5'-bisphosphate (R02021, EC 1.8.4.8). Catalysed by phosphoadenosine phosphosulfate reductase: E3U26_10900.
4. Sulfite <=> Hydrogen sulfide. Hydrogen sulfide + 3 NADP+ + 3 H2O <=> Sulfite + 3 NADPH + 3 H+ (R00858, EC 1.8.1.2). Catalysed by sulfite reductase (NADPH) hemoprotein beta-component: E3U26_10895.

## Reaction sequence 82 (genes listed for only part of it)
1. D-Galactonate <=> 2-Dehydro-3-deoxy-D-galactonate. Reaction R03033. No gene is listed for this step.
2. 2-Dehydro-3-deoxy-D-galactonate <=> 2-Dehydro-3-deoxy-6-phospho-D-galactonate. ATP + 2-Dehydro-3-deoxy-D-galactonate <=> ADP + 2-Dehydro-3-deoxy-6-phospho-D-galactonate (R03387, EC 2.7.1.58). Catalysed by 2-dehydro-3-deoxygalactonokinase: E3U26_08725.
3. 2-Dehydro-3-deoxy-6-phospho-D-galactonate <=> D-Glyceraldehyde 3-phosphate. 2-Dehydro-3-deoxy-6-phospho-D-galactonate <=> Pyruvate + D-Glyceraldehyde 3-phosphate (R01064, EC 4.1.2.21). Catalysed by 2-dehydro-3-deoxyphosphogalactonate aldolase: E3U26_08720.
4. D-Glyceraldehyde 3-phosphate <=> 3-Phospho-D-glyceroyl phosphate. Reaction R01061 (gap), as in step 3 of reaction sequence 3.
5. 3-Phospho-D-glyceroyl phosphate <=> 3-Phospho-D-glycerate. Reaction R01512 (E3U26_19785), as in step 2 of reaction sequence 3.

## Reaction sequence 83
1. Chorismate <=> Prephenate (R01715, EC 5.4.99.5). Catalysed by chorismate mutase: E3U26_19305.
2. Prephenate <=> Phenylpyruvate. Prephenate <=> Phenylpyruvate + H2O + CO2 (R01373, EC 4.2.1.51). Catalysed by prephenate dehydratase: E3U26_20415.
3. Phenylpyruvate <=> L-Phenylalanine. L-Phenylalanine + 2-Oxoglutarate <=> Phenylpyruvate + L-Glutamate (R00694, EC 2.6.1.1, 2.6.1.9). Catalysed by aspartate aminotransferase: E3U26_18025, E3U26_18750; aspartate aminotransferase: E3U26_10765; histidinol-phosphate aminotransferase: E3U26_02925, E3U26_10880.

## Reaction sequence 84 (genes listed for only part of it)
1. L-Glutamate <=> 4-Aminobutanoate. Reaction R00261. No gene is listed for this step.
2. 4-Aminobutanoate <=> Succinate semialdehyde. 4-Aminobutanoate + 2-Oxoglutarate <=> Succinate semialdehyde + L-Glutamate (R01648, EC 2.6.1.19). Catalysed by 4-aminobutyrate aminotransferase: E3U26_06125.
3. Succinate semialdehyde <=> Succinate. Succinate semialdehyde + NAD+ + H2O <=> Succinate + NADH + H+ (R00713, EC 1.2.1.16). Catalysed by succinate-semialdehyde dehydrogenase / glutarate-semialdehyde dehydrogenase: E3U26_05655, E3U26_14250, E3U26_21065, E3U26_23030. Alternatively: Succinate semialdehyde + NADP+ + H2O <=> Succinate + NADPH + H+ (R00714, EC 1.2.1.16, 1.2.1.79). Catalysed by succinate-semialdehyde dehydrogenase / glutarate-semialdehyde dehydrogenase: E3U26_05655, E3U26_14250, E3U26_21065, E3U26_23030.

## Reaction sequence 85 (genes listed for only part of it)
1. Putrescine <=> gamma-L-Glutamylputrescine. Reaction R07414. No gene is listed for this step.
2. gamma-L-Glutamylputrescine <=> gamma-Glutamyl-gamma-aminobutyraldehyde. gamma-L-Glutamylputrescine + H2O + Oxygen <=> gamma-Glutamyl-gamma-aminobutyraldehyde + Ammonia + Hydrogen peroxide (R07415, EC 1.4.3.-). Catalysed by gamma-glutamylputrescine oxidase: E3U26_02870.
3. gamma-Glutamyl-gamma-aminobutyraldehyde <=> 4-(L-gamma-Glutamylamino)butanoate. gamma-Glutamyl-gamma-aminobutyraldehyde + NAD+ + H2O <=> 4-(L-gamma-Glutamylamino)butanoate + NADH + H+ (R07417, EC 1.2.1.99). Catalysed by 4-(gamma-glutamylamino)butanal dehydrogenase: E3U26_15565, E3U26_16105. Alternatively: gamma-Glutamyl-gamma-aminobutyraldehyde + NADP+ + H2O <=> 4-(L-gamma-Glutamylamino)butanoate + NADPH + H+ (R07418, EC 1.2.1.99). Catalysed by 4-(gamma-glutamylamino)butanal dehydrogenase: E3U26_15565, E3U26_16105.
4. 4-(L-gamma-Glutamylamino)butanoate <=> 4-Aminobutanoate. Reaction R07419. No gene is listed for this step.

## Reaction sequence 86 (genes listed for only part of it)
1. D-Ribulose 5-phosphate <=> D-Arabinose 5-phosphate. D-Arabinose 5-phosphate <=> D-Ribulose 5-phosphate (R01530, EC 5.3.1.13). Catalysed by arabinose-5-phosphate isomerase: E3U26_09315.
2. D-Arabinose 5-phosphate <=> 3-Deoxy-D-manno-octulosonate 8-phosphate. 3-Deoxy-D-manno-octulosonate 8-phosphate + Orthophosphate <=> Phosphoenolpyruvate + D-Arabinose 5-phosphate + H2O (R03254, EC 2.5.1.55). Catalysed by 2-dehydro-3-deoxyphosphooctonate aldolase (KDO 8-P synthase): E3U26_21545.
3. 3-Deoxy-D-manno-octulosonate 8-phosphate <=> 3-Deoxy-D-manno-octulosonate. Reaction R03350. No gene is listed for this step.
4. 3-Deoxy-D-manno-octulosonate <=> CMP-3-deoxy-D-manno-octulosonate. CTP + 3-Deoxy-D-manno-octulosonate <=> Diphosphate + CMP-3-deoxy-D-manno-octulosonate (R03351, EC 2.7.7.38). Catalysed by 3-deoxy-manno-octulosonate cytidylyltransferase (CMP-KDO synthetase): E3U26_05925.

## Reaction sequence 87 (genes listed for only part of it)
1. L-Valine <=> 3-Methyl-2-oxobutanoic acid. Reaction R01214 (E3U26_09350, E3U26_16075), as in step 5 of reaction sequence 6.
2. 3-Methyl-2-oxobutanoic acid <=> 2-Dehydropantoate. 5,10-Methylenetetrahydrofolate + 3-Methyl-2-oxobutanoic acid + H2O <=> Tetrahydrofolate + 2-Dehydropantoate (R01226, EC 2.1.2.11). Catalysed by 3-methyl-2-oxobutanoate hydroxymethyltransferase: panB (E3U26_20500).
3. 2-Dehydropantoate <=> (R)-Pantoate. Reaction R02472. No gene is listed for this step.
4. New starting compound: L-Aspartate <=> beta-Alanine. Reaction R00489. No gene is listed for this step.
5. (R)-Pantoate + beta-Alanine <=> Pantothenate. ATP + (R)-Pantoate + beta-Alanine <=> AMP + Diphosphate + Pantothenate (R02473, EC 6.3.2.1). Catalysed by pantoate--beta-alanine ligase: E3U26_20495.

## Reaction sequence 88 (genes listed for only part of it)
1. Pyruvate <=> (R)-2-Methylmalate. Reaction R07399. No gene is listed for this step.
2. (R)-2-Methylmalate <=> 2-Methylmaleate. (R)-2-Methylmalate <=> 2-Methylmaleate + H2O (R03896, EC 4.2.1.35). Catalysed by 3-isopropylmalate/(R)-2-methylmalate dehydratase large subunit: leuC; 3-isopropylmalate/(R)-2-methylmalate dehydratase small subunit: leuD.
3. 2-Methylmaleate <=> D-erythro-3-Methylmalate. 2-Methylmaleate + H2O <=> D-erythro-3-Methylmalate (R03898, EC 4.2.1.35). Catalysed by 3-isopropylmalate/(R)-2-methylmalate dehydratase large subunit: leuC; 3-isopropylmalate/(R)-2-methylmalate dehydratase small subunit: leuD.
4. D-erythro-3-Methylmalate <=> 2-Oxobutanoate. 2-Oxobutanoate + CO2 + NADH + H+ <=> D-erythro-3-Methylmalate + NAD+ (R00994, EC 1.1.1.85). Catalysed by 3-isopropylmalate dehydrogenase: leuB.

## Reaction sequence 89 (genes listed for only part of it)
1. 5-(2-Hydroxyethyl)-4-methylthiazole <=> 4-Methyl-5-(2-phosphooxyethyl)thiazole. Reaction R04448. No gene is listed for this step.
2. New starting compound: 4-Amino-5-hydroxymethyl-2-methylpyrimidine <=> 4-Amino-2-methyl-5-(phosphooxymethyl)pyrimidine. ATP + 4-Amino-5-hydroxymethyl-2-methylpyrimidine <=> ADP + 4-Amino-2-methyl-5-(phosphooxymethyl)pyrimidine (R03471, EC 2.7.1.49). Catalysed by hydroxymethylpyrimidine/phosphomethylpyrimidine kinase: thiD.
3. 4-Amino-2-methyl-5-(phosphooxymethyl)pyrimidine <=> 4-Amino-5-hydroxymethyl-2-methylpyrimidine diphosphate. Reaction R04509 (thiD), as in step 7 of reaction sequence 78.
4. 4-Amino-5-hydroxymethyl-2-methylpyrimidine diphosphate + 4-Methyl-5-(2-phosphooxyethyl)thiazole <=> Thiamin monophosphate. 4-Amino-5-hydroxymethyl-2-methylpyrimidine diphosphate + 4-Methyl-5-(2-phosphooxyethyl)thiazole <=> Diphosphate + Thiamin monophosphate (R03223, EC 2.5.1.3). Catalysed by thiamine-phosphate pyrophosphorylase: E3U26_08095, E3U26_23650.

## Reaction sequence 90 (genes listed for only part of it)
1. S,S-Dimethyl-beta-propiothetin <=> 3-(Methylthio)propanoate. Reaction R10333. No gene is listed for this step.
2. 3-(Methylthio)propanoate <=> 3-(Methylthio)propanoyl-CoA. ATP + 3-(Methylthio)propanoate + CoA <=> AMP + Diphosphate + 3-(Methylthio)propanoyl-CoA (R10820, EC 6.2.1.44). Catalysed by 3-(methylthio)propionyl---CoA ligase: E3U26_14175.
3. 3-(Methylthio)propanoyl-CoA <=> 3-(Methylthio)acryloyl-CoA. 3-(Methylthio)propanoyl-CoA + Acceptor <=> 3-(Methylthio)acryloyl-CoA + Reduced acceptor (R11130, EC 1.3.99.41). Catalysed by 3-(methylsulfanyl)propanoyl-CoA dehydrogenase: E3U26_06750, E3U26_17825.
4. 3-(Methylthio)acryloyl-CoA <=> Methanethiol + Acetaldehyde. 3-(Methylthio)acryloyl-CoA + 2 H2O <=> Acetaldehyde + Methanethiol + CoA + CO2 (R10936, EC 4.2.1.155). Catalysed by (methylthio)acryloyl-CoA hydratase: E3U26_09575.

## Reaction sequence 91 (genes listed for only part of it)
1. 1,6-Anhydro-N-acetyl-beta-muramate <=> N-Acetylmuramic acid 6-phosphate. ATP + 1,6-Anhydro-N-acetyl-beta-muramate + H2O <=> ADP + N-Acetylmuramic acid 6-phosphate (R12755, EC 2.7.1.170). Catalysed by anhydro-N-acetylmuramic acid kinase: E3U26_19840.
2. N-Acetylmuramic acid 6-phosphate <=> N-Acetylmuramate. Reaction R11785. No gene is listed for this step.
3. N-Acetylmuramate <=> N-Acetylmuramic acid alpha-1-phosphate. N-Acetylmuramate + ATP <=> N-Acetylmuramic acid alpha-1-phosphate + ADP (R11024, EC 2.7.1.221). Catalysed by N-acetylmuramate 1-kinase: tsaE (E3U26_08465).
4. N-Acetylmuramic acid alpha-1-phosphate <=> UDP-N-acetylmuramate. N-Acetylmuramic acid alpha-1-phosphate + UTP <=> UDP-N-acetylmuramate + Diphosphate (R11025, EC 2.7.7.99). Catalysed by N-acetyl-alpha-D-muramate 1-phosphate uridylyltransferase: E3U26_08470.

## Reaction sequence 92
1. Dimethylallyl diphosphate + Isopentenyl diphosphate <=> Geranyl diphosphate. Dimethylallyl diphosphate + Isopentenyl diphosphate <=> Diphosphate + Geranyl diphosphate (R01658, EC 2.5.1.1). Catalysed by farnesyl diphosphate synthase: E3U26_06925.
2. Geranyl diphosphate + Isopentenyl diphosphate <=> trans,trans-Farnesyl diphosphate. Geranyl diphosphate + Isopentenyl diphosphate <=> Diphosphate + trans,trans-Farnesyl diphosphate (R02003, EC 2.5.1.10). Catalysed by farnesyl diphosphate synthase: E3U26_06925.

This pathway is Metabolic pathways - Paracoccus ferrooxidans.
KEGG pathway pfeo01100
